One subsystem of 322505.0 (lanl/friendlyNets), a genome-scale metabolic model of Sharpea azabuensis: 4 reactions and 4 genes.
The model file names no subsystems; reactions are grouped by the subsystem or pathway that their identifiers have in BiGG, VMH, KEGG or MetaCyc, so a group may be only a fragment of its pathway.

1. glycerol:NAD+ 2-oxidoreductase, EC 1.1.1.6
   NAD + Glycerol <-> Glycerone + NADH + H+  (cytosol)
   Genes: SFD62850.1

2. ATP:glycerol 3-phosphotransferase, EC 2.7.1.30
   ATP + Glycerol -> ADP + H+ + Glycerol-3-phosphate  (cytosol)
   Genes: SFD70205.1

3. Glycerol:NAD+ oxidoreductase, EC 1.1.1.-, 1.1.1.1, 1.1.1.21
   NAD + Glycerol <-> NADH + H+ + D-Glyceraldehyde  (cytosol)
   Genes: SFD66855.1

4. D-Glyceraldehyde:NAD+ oxidoreductase, EC 1.2.1.3
   H2O + NAD + D-Glyceraldehyde -> NADH + 2 H+ + Glycerate  (cytosol)
   Genes: SFD63413.1

Genes: SFD62850.1, SFD70205.1, SFD66855.1, SFD63413.1

Subsystem: Glycerolipid metabolism